Cardiolipin Biosynthesis CL(18:1(9Z)/14:0/20:4(5Z,8Z,11Z,14Z)/20:2(11Z,14Z)) (SMP0291418)

Organism: Mus musculus
Category: Metabolite Pathway / Metabolic

Reactions among these elements:
1. Dihydroxyacetone phosphate + NADH => Glycerol 3-phosphate + NAD; enzyme: Glycerol-3-phosphate dehydrogenase [NAD(+)], cytoplasmic (Gpd1)
2. Oleoyl-CoA + Glycerol 3-phosphate => Coenzyme A + LysoPA(18:1(9Z)/0:0); enzyme: Glycerol-3-phosphate acyltransferase (Gpam), glycerol-3-phosphate acyltransferase

Proteins:
Glycerol-3-phosphate dehydrogenase [NAD(+)], cytoplasmic (Gpd1, P13707); Glycerol-3-phosphate dehydrogenase [NAD(+)], cytoplasmic (Gpd1, Q5DTS5); 1-Acyl-sn-glycerol-3-phosphate acyltransferase epsilon (Agpat5, Q9D1E8); 1-acyl-sn-glycerol-3-phosphate acyltransferase epsilon (Agpat5, Q8CGN6); Phosphatidate cytidylyltransferase 2 (Cds2, Q99L43); Phosphatidate cytidylyltransferase 2 (Cds2, Q6NSU1); CDP-diacylglycerol--glycerol-3-phosphate 3-phosphatidyltransferase, mitochondrial (Pgs1, Q8BHF7); CDP-diacylglycerol--glycerol-3-phosphate 3-phosphatidyltransferase, mitochondrial (Pgs1, Q8R4R7); Phosphatidylglycerophosphatase and protein-tyrosine phosphatase 1 (Ptpmt1, Q66GT5); Phosphatidylglycerophosphatase and protein-tyrosine phosphatase 1 (Ptpmt1, Q9D622); Glycerol-3-phosphate acyltransferase; Cardiolipin synthase

Genes in the diagram:
Gpam, Crls1

Metabolites:
CDP-DG(18:1(9Z)/14:0); CDP-DG(20:4(5Z,8Z,11Z,14Z)/20:2(11Z,14Z)); Coenzyme A; Cytidine monophosphate; Cytidine triphosphate; Dihydroxyacetone phosphate; Glycerol 3-phosphate; Hydrogen Ion; LysoPA(18:1(9Z)/0:0); NAD; NADH; Oleoyl-CoA; PA(18:1(9Z)/14:0); PG(16:0/16:0); PGP(18:1(9Z)/14:0); Phosphate; Pyrophosphate; Tetradecanoyl-CoA ; Water

Summary:
Cardiolipin (CL) is an important component of the inner mitochondrial membrane where it constitutes about 20% of the total lipid composition. It is essential for the optimal function of numerous enzymes that are involved in mitochondrial energy metabolism (Wikipedia). Cardiolipin biosynthesis occurs mainly in the mitochondria, but there also exists an alternative synthesis route for CDP-diacylglycerol that takes place in the endoplasmic reticulum. This second route may supplement this pathway. All membrane-localized enzymes are coloured dark green in the image. First, dihydroxyacetone phosphate (or glycerone phosphate) from glycolysis is used by the cytosolic enzyme glycerol-3-phosphate dehydrogenase [NAD(+)] to synthesize sn-glycerol 3-phosphate. Second, the mitochondrial outer membrane enzyme glycerol-3-phosphate acyltransferase esterifies an acyl-group to the sn-1 position of sn-glycerol 3-phosphate to form 1-acyl-sn-glycerol 3-phosphate (lysophosphatidic acid or LPA). Third, the enzyme 1-acyl-sn-glycerol-3-phosphate acyltransferase converts LPA into phosphatidic acid (PA or 1,2-diacyl-sn-glycerol 3-phosphate) by esterifying an acyl-group to the sn-2 position of the glycerol backbone. PA is then transferred to the inner mitochondrial membrane to continue cardiolipin synthesis. Fourth, magnesium-dependent phosphatidate cytidylyltransferase catalyzes the conversion of PA into CDP-diacylglycerol. Fifth, CDP-diacylglycerol--glycerol-3-phosphate 3-phosphatidyltransferase synthesizes phosphatidylglycerophosphate (PGP). Sixth, phosphatidylglycerophosphatase and protein-tyrosine phosphatase dephosphorylates PGP to form phosphatidylglycerol (PG). Last, cardiolipin synthase catalyzes the synthesis of cardiolipin by transferring a phosphatidyl group from a second CDP-diacylglycerol to PG. It requires a divalent metal cation cofactor.

References:
PMID 3027100, PMID 3755721, PMID 3015943, PMID 1721057, PMID 16682971, PMID 16141072